pair10_40-400REF (csiro/PLUM): Fatty Acid Metabolism
Organism: Pseudomonas aeruginosa PAO1
3 reactions.
The model file names no subsystems; reactions are grouped by the subsystem or pathway that their identifiers have in BiGG, VMH, KEGG or MetaCyc, so a group may be only a fragment of its pathway.

1. Acyl CoA dehydrogenase  acyl CoA dehydrogenase  oleicyl CoA   C181d9 (ACOAD26f)
   FAD + Octadecenoyl-CoA (n-C18:1CoA) → Trans cis octadeca 2 9 dienoyl CoA + FADH2  (cytosol)

2. Fatty acid  CoA ligase  hexanoate (FACOAL60i)
   Hexanoate (n-C6:0) + ATP + CoA → Hexanoyl-CoA (n-C6:0CoA) + AMP + Diphosphate  (cytosol)

3. PLIPA1E160, EC 3.1.1.32
   H2O + Phosphatidylethanolamine (dihexadecanoyl, n-C16:0) → 2-Acyl-sn-glycero-3-phosphoethanolamine (n-C16:0) + H+ + Hexadecanoate (n-C16:0)  (cytosol)